Lysine biosynthesis in Prevotella veroralis
Subsystem of 28137.14 (emmamglass/PATHGENN), a genome-scale metabolic model of Prevotella veroralis. It holds 9 reactions and 12 genes.
The model file names no subsystems; reactions are grouped by the subsystem or pathway that their identifiers have in BiGG, VMH, KEGG or MetaCyc, so a group may be only a fragment of its pathway.
Gene identifiers with a prefix, such as caer:CSV91_01285, appear to be sequence matches in KEGG and can belong to other species.

1. DAP-decarboxylase, EC 4.1.1.20
   meso-2,6-Diaminopimelate + H+ -> L-Lysine + CO2  (cytosol)
   Genes: caer:CSV91_01285 or pmz:HMPREF0659_A6514

2. N6-(L-1,3-Dicarboxypropyl)-L-Lysine:Nad+ Oxidoreductase (L-Lysine-Forming), EC 1.5.1.7
   Saccharopine + H2O + NAD <-> NADH + 2-Oxoglutarate + L-Lysine + H+  (cytosol)
   Genes: pdn:HMPREF9137_1758

3. 2-Aminoadipic Aminotransferase, EC 2.6.1.39
   L-2-Aminoadipate + 2-Oxoglutarate <-> 2-Oxoadipate + L-Glutamate  (cytosol)
   Genes: has:Halsa_2304

4. Udp-N-Acetylmuramoyl-L-Alanyl-D-Glutamate:(L)-Meso-2,6-Diaminoheptanedioate Gamma-Ligase (Adp-Forming), EC 6.3.2.13
   ATP + meso-2,6-Diaminopimelate + UDP-N-acetylmuramoyl-L-alanyl-D-glutamate -> UDP-N-acetylmuramoyl-L-alanyl-D-gamma-glutamyl-meso-2-6-diaminopimelate + ADP + Phosphate + H+  (cytosol)
   Genes: smur:BWP33_05770 or pje:CRM71_00995

5. UDP-N-acetylmuramoyl-L-alanyl-D-glutamyl-meso-2,6-diaminopimeloyl-D-alanyl-D-alanine synthetase, EC 6.3.2.10, 6.3.2.15
   Ala-Ala + UDP-N-acetylmuramoyl-L-alanyl-D-gamma-glutamyl-meso-2-6-diaminopimelate + ATP <-> UDP-N-acetylmuramoyl-L-alanyl-D-glutamyl-6-carboxy-L-lysyl-D-alanyl- D-alanine + ADP + Phosphate + H+  (cytosol)
   Genes: hmo:HM1_1592 or pmz:HMPREF0659_A6237 or thu:AC731_011185

6. meso-2,6-diaminoheptanedioate:NADP+ oxidoreductase (deaminating), EC 1.4.1.16
   H2O + NADP + meso-2,6-Diaminopimelate <-> L-2-Amino-6-oxopimelate + NADPH + NH3 + H+  (cytosol)
   Genes: pmz:HMPREF0659_A6106

7. N-Succinyl-LL-2,6-diaminoheptanedioate amidohydrolase, EC 3.5.1.18
   N-Succinyl-L-2,6-diaminopimelate + H2O <-> LL-2,6-Diaminopimelate + Succinate  (cytosol)
   Genes: siu:SII_1439

8. (S)-2,3,4,5-tetrahydropyridine-2,6-dicarboxylate:NAD(P)+ oxidoreductase, EC 1.3.1.26
   tetrahydrodipicolinate + NAD <-> Dihydrodipicolinate + NADH + H+  (cytosol)
   Genes: pmz:HMPREF0659_A5067

9. (S)-2,3,4,5-tetrahydropyridine-2,6-dicarboxylate:NAD(P)+ oxidoreductase, EC 1.3.1.26
   NADP + tetrahydrodipicolinate <-> NADPH + H+ + Dihydrodipicolinate  (cytosol)
   Genes: pmz:HMPREF0659_A5067